bin53.fa_assembly.RAST.mdl (vicru93/Community-scale-metabolic-modelling-in-AD): Glycolysis / Gluconeogenesis
Organism: an organism or community that the file does not name
17 reactions and 60 genes.
The model file names no subsystems; reactions are grouped by the subsystem or pathway that their identifiers have in BiGG, VMH, KEGG or MetaCyc, so a group may be only a fragment of its pathway.

1. D-Glyceraldehyde-3-phosphate:NAD+ oxidoreductase(phosphorylating), EC 1.2.1.12, 1.2.1.59
   NAD + Phosphate + Glyceraldehyde3-phosphate <-> NADH + H+ + 1,3-Bisphospho-D-glycerate  (cytosol)
   Genes: bin53.fa_assembly.RAST.CDS.1572 and bin53.fa_assembly.RAST.CDS.1572_mRNA

2. ATP:3-phospho-D-glycerate 1-phosphotransferase, EC 2.7.2.3
   ATP + 3-Phosphoglycerate <-> ADP + 1,3-Bisphospho-D-glycerate  (cytosol)
   Genes: bin53.fa_assembly.RAST.CDS.2023_mRNA and bin53.fa_assembly.RAST.CDS.220_mRNA and bin53.fa_assembly.RAST.CDS.2023 and bin53.fa_assembly.RAST.CDS.220

3. 3-Phospho-D-glyceroyl phosphate phosphohydrolase, EC 3.6.1.7
   H2O + 1,3-Bisphospho-D-glycerate -> Phosphate + H+ + 3-Phosphoglycerate  (cytosol)
   Genes: bin53.fa_assembly.RAST.CDS.1999_mRNA and bin53.fa_assembly.RAST.CDS.1626 and bin53.fa_assembly.RAST.CDS.1999

4. GTP:oxaloacetate carboxy-lyase (adding GTP;phosphoenolpyruvate-forming), EC 4.1.1.32
   Oxaloacetate + GTP -> CO2 + GDP + Phosphoenolpyruvate  (cytosol)
   Genes: bin53.fa_assembly.RAST.CDS.1551 and bin53.fa_assembly.RAST.CDS.1551_mRNA

5. ATP:pyruvate 2-O-phosphotransferase, EC 2.7.1.40
   ADP + Phosphoenolpyruvate + H+ -> ATP + Pyruvate  (cytosol)
   Genes: bin53.fa_assembly.RAST.CDS.3107 and bin53.fa_assembly.RAST.CDS.3107_mRNA

6. pyruvate:thiamin diphosphate acetaldehydetransferase (decarboxylating), EC 2.2.1.6, 1.2.4.1, 4.1.1.1
   Pyruvate + TPP + H+ -> CO2 + 2-Hydroxyethyl-ThPP  (cytosol)
   Genes: (bin53.fa_assembly.RAST.CDS.866_mRNA and bin53.fa_assembly.RAST.CDS.1164_mRNA and bin53.fa_assembly.RAST.CDS.866 and bin53.fa_assembly.RAST.CDS.1164) or (bin53.fa_assembly.RAST.CDS.2302_mRNA and bin53.fa_assembly.RAST.CDS.867_mRNA and bin53.fa_assembly.RAST.CDS.2302 and bin53.fa_assembly.RAST.CDS.1455_mRNA and bin53.fa_assembly.RAST.CDS.867 and bin53.fa_assembly.RAST.CDS.1455)

7. pyruvate:ferredoxin 2-oxidoreductase (CoA-acetylating), EC 1.2.7.1, 1.2.7.-
   CoA + Pyruvate + 2 Oxidizedferredoxin -> CO2 + Acetyl-CoA + H+ + 2 Reducedferredoxin  (cytosol)
   Genes: (bin53.fa_assembly.RAST.CDS.1123_mRNA and bin53.fa_assembly.RAST.CDS.2622_mRNA and bin53.fa_assembly.RAST.CDS.1123 and bin53.fa_assembly.RAST.CDS.2623 and bin53.fa_assembly.RAST.CDS.2622 and bin53.fa_assembly.RAST.CDS.2623_mRNA) or (bin53.fa_assembly.RAST.CDS.2092 and bin53.fa_assembly.RAST.CDS.2688) or (bin53.fa_assembly.RAST.CDS.2092 and bin53.fa_assembly.RAST.CDS.2688)

8. D-glyceraldehyde-3-phosphate aldose-ketose-isomerase, EC 5.3.1.1
   Glyceraldehyde3-phosphate <-> Glycerone-phosphate  (cytosol)
   Genes: bin53.fa_assembly.RAST.CDS.2612_mRNA and bin53.fa_assembly.RAST.CDS.2983 and bin53.fa_assembly.RAST.CDS.2612 and bin53.fa_assembly.RAST.CDS.2983_mRNA

9. glycogen synthase (ADPGlc), EC 2.4.1.21
   ADPglucose + glycogen(n-1) <-> ADP + Glycogen  (cytosol)
   Genes: bin53.fa_assembly.RAST.CDS.686 and bin53.fa_assembly.RAST.CDS.686_mRNA

10. Ethanol:NAD+ oxidoreductase, EC 1.1.1.71, 1.1.1.1
   NAD + Ethanol <-> NADH + H+ + Acetaldehyde  (cytosol)
   Genes: bin53.fa_assembly.RAST.CDS.2281_mRNA and bin53.fa_assembly.RAST.CDS.3015_mRNA and bin53.fa_assembly.RAST.CDS.3160 and bin53.fa_assembly.RAST.CDS.1227 and bin53.fa_assembly.RAST.CDS.1227_mRNA and bin53.fa_assembly.RAST.CDS.3015 and bin53.fa_assembly.RAST.CDS.2281 and bin53.fa_assembly.RAST.CDS.3160_mRNA

11. 6-phospho-beta-glucosidase
   H2O + Salicin-6P -> D-glucose-6-phosphate + Saligenin  (cytosol)
   Genes: bin53.fa_assembly.RAST.CDS.1364_mRNA and bin53.fa_assembly.RAST.CDS.1364

12. alpha-D-Glucose 1-phosphate 1,6-phosphomutase, EC 5.4.2.2, 5.4.2.5
   Glucose-1-phosphate <-> D-glucose-6-phosphate  (cytosol)
   Genes: bin53.fa_assembly.RAST.CDS.2959_mRNA and bin53.fa_assembly.RAST.CDS.2959

13. D-glucose-6-phosphate aldose-ketose-isomerase, EC 5.3.1.9
   D-glucose-6-phosphate <-> D-fructose-6-phosphate  (cytosol)
   Genes: bin53.fa_assembly.RAST.CDS.2018_mRNA and bin53.fa_assembly.RAST.CDS.2018

14. Acetate:CoA ligase (AMP-forming), EC 6.2.1.1
   ATP + CoA + Acetate -> PPi + AMP + Acetyl-CoA + H+  (cytosol)
   Genes: bin53.fa_assembly.RAST.CDS.1241 or (bin53.fa_assembly.RAST.CDS.351_mRNA and bin53.fa_assembly.RAST.CDS.351)

15. Dihydrolipoamide:NAD+ oxidoreductase, EC 1.8.1.4
   NAD + Dihydrolipoamide <-> NADH + H+ + Lipoamide  (cytosol)
   Genes: bin53.fa_assembly.RAST.CDS.511 and bin53.fa_assembly.RAST.CDS.511_mRNA and bin53.fa_assembly.RAST.CDS.2964 and bin53.fa_assembly.RAST.CDS.2964_mRNA

16. ATP:alpha-D-glucose 6-phosphotransferase, EC 2.7.1.2, 2.7.1.1
   ATP + ALPHA-D-GLUCOSE <-> ADP + H+ + 6-O-phosphonato-alpha-D-glucopyranose  (cytosol)
   Genes: bin53.fa_assembly.RAST.CDS.747_mRNA and bin53.fa_assembly.RAST.CDS.747

17. phosphoglucose mutase, EC 5.4.2.2
   Glucose-1-phosphate <-> 6-O-phosphonato-alpha-D-glucopyranose  (cytosol)
   Genes: bin53.fa_assembly.RAST.CDS.2959_mRNA and bin53.fa_assembly.RAST.CDS.2959

Genes: bin53.fa_assembly.RAST.CDS.3107, bin53.fa_assembly.RAST.CDS.3107_mRNA, bin53.fa_assembly.RAST.CDS.1572, bin53.fa_assembly.RAST.CDS.1572_mRNA, bin53.fa_assembly.RAST.CDS.1551, bin53.fa_assembly.RAST.CDS.1551_mRNA, bin53.fa_assembly.RAST.CDS.2612_mRNA, bin53.fa_assembly.RAST.CDS.2983, bin53.fa_assembly.RAST.CDS.2612, bin53.fa_assembly.RAST.CDS.2983_mRNA, bin53.fa_assembly.RAST.CDS.686, bin53.fa_assembly.RAST.CDS.686_mRNA, bin53.fa_assembly.RAST.CDS.2023_mRNA, bin53.fa_assembly.RAST.CDS.220_mRNA, bin53.fa_assembly.RAST.CDS.2023, bin53.fa_assembly.RAST.CDS.220, bin53.fa_assembly.RAST.CDS.1999_mRNA, bin53.fa_assembly.RAST.CDS.1626, bin53.fa_assembly.RAST.CDS.1999, bin53.fa_assembly.RAST.CDS.2281_mRNA, bin53.fa_assembly.RAST.CDS.3015_mRNA, bin53.fa_assembly.RAST.CDS.3160, bin53.fa_assembly.RAST.CDS.1227, bin53.fa_assembly.RAST.CDS.1227_mRNA, bin53.fa_assembly.RAST.CDS.3015, bin53.fa_assembly.RAST.CDS.2281, bin53.fa_assembly.RAST.CDS.3160_mRNA, bin53.fa_assembly.RAST.CDS.1364_mRNA, bin53.fa_assembly.RAST.CDS.1364, bin53.fa_assembly.RAST.CDS.866_mRNA, bin53.fa_assembly.RAST.CDS.1164_mRNA, bin53.fa_assembly.RAST.CDS.866, bin53.fa_assembly.RAST.CDS.1164, bin53.fa_assembly.RAST.CDS.2302_mRNA, bin53.fa_assembly.RAST.CDS.867_mRNA, bin53.fa_assembly.RAST.CDS.2302, bin53.fa_assembly.RAST.CDS.1455_mRNA, bin53.fa_assembly.RAST.CDS.867, bin53.fa_assembly.RAST.CDS.1455, bin53.fa_assembly.RAST.CDS.1241, bin53.fa_assembly.RAST.CDS.351_mRNA, bin53.fa_assembly.RAST.CDS.351, bin53.fa_assembly.RAST.CDS.2959_mRNA, bin53.fa_assembly.RAST.CDS.2959, bin53.fa_assembly.RAST.CDS.2018_mRNA, bin53.fa_assembly.RAST.CDS.2018, bin53.fa_assembly.RAST.CDS.511, bin53.fa_assembly.RAST.CDS.511_mRNA, bin53.fa_assembly.RAST.CDS.2964, bin53.fa_assembly.RAST.CDS.2964_mRNA, bin53.fa_assembly.RAST.CDS.1123_mRNA, bin53.fa_assembly.RAST.CDS.2622_mRNA, bin53.fa_assembly.RAST.CDS.1123, bin53.fa_assembly.RAST.CDS.2623, bin53.fa_assembly.RAST.CDS.2622, bin53.fa_assembly.RAST.CDS.2623_mRNA, bin53.fa_assembly.RAST.CDS.2092, bin53.fa_assembly.RAST.CDS.2688, bin53.fa_assembly.RAST.CDS.747_mRNA, bin53.fa_assembly.RAST.CDS.747